One subsystem of AGORA2 Streptococcus pneumoniae GA47597, a genome-scale metabolic model of Streptococcus pneumoniae GA47597, version 2.01: 14 reactions and 10 genes.

1. 5-deoxyadenosine nuclosidase
   5-Deoxyadenosine + Water -> 5-deoxyribose + Adenine  (cytosol)

2. Adenosylmethionine Decarboxylase, EC 4.1.1.50
   S-Adenosyl-L-methionine + proton -> S-Adenosylmethioninamine + Carbon dioxide  (cytosol)
   Rhea 15984; KEGG R00178; MetaNetX MNXR95455

3. Arginine deiminase, EC 3.5.3.6
   L-arginine + Water -> L-citrulline + Ammonium  (cytosol)
   Genes: CN37_RS13235
   MetaNetX MNXR81722

4. arginine decarboxylase, EC 4.1.1.19
   L-arginine + proton -> agmatinium(2+) + Carbon dioxide  (cytosol)
   Genes: CN37_RS07100
   MetaNetX MNXR778

5. Agmantine deiminase, EC 3.5.3.12
   agmatinium(2+) + Water -> N-Carbamoylputrescine + Ammonium  (cytosol)
   Genes: CN37_RS07130
   MetaNetX MNXR81576

6. Carbamate kinase, EC 2.7.2.2
   ATP + Carbon dioxide + Ammonium <-> ADP + Carbamoyl phosphate + 2 proton  (cytosol)
   Genes: CN37_RS13245
   MetaNetX MNXR81878

7. L-Erythro-4-Hydroxyglutamate:2-Oxoglutarate Aminotransferase, EC 2.6.1.1
   2-Oxoglutarate + erythro-4-hydroxy-L-glutamate(1-) -> 4-hydroxy-2-oxoglutarate(2-) + L-glutamate  (cytosol)
   Genes: CN37_RS10200
   MetaNetX MNXR33771

8. 2-dehydro-3-deoxy-phosphogluconate aldolase, EC 4.1.2.14
   4-hydroxy-2-oxoglutarate(2-) <-> glyoxylate + Pyruvate  (cytosol)
   Genes: CN37_RS04560 and CN37_RS04560
   MetaNetX MNXR1487

9. glutamate 5-kinase, EC 2.7.2.11
   ATP + L-glutamate -> ADP + L-Glutamate 5-phosphate  (cytosol)
   Genes: 760842.3.822.peg
   MetaNetX MNXR32778

10. Glutamate-5-semialdehyde dehydrogenase, reversible, EC 1.2.1.41
   L-Glutamate 5-phosphate + proton + Nicotinamide adenine dinucleotide phosphate - reduced <-> L-Glutamate 5-semialdehyde + Nicotinamide adenine dinucleotide phosphate + hydrogenphosphate  (cytosol)
   Genes: 760842.3.823.peg
   MetaNetX MNXR2454

11. methylthioadenosine nucleosidase, EC 3.2.2.16
   5-Methylthioadenosine + Water -> 5-Methylthio-D-ribose + Adenine  (cytosol)
   Genes: CN37_RS07455 and CN37_RS07455
   MetaNetX MNXR3638

12. ornithine transaminase, EC 2.6.1.13
   2-Oxoglutarate + Ornithine -> L-Glutamate 5-semialdehyde + L-glutamate  (cytosol)
   MetaNetX MNXR32050

13. L-ProlineNADP+ 5-oxidoreductase, EC 1.5.1.2
   Nicotinamide adenine dinucleotide phosphate + L-proline <-> 1-Pyrroline-5-carboxylate + 2 proton + Nicotinamide adenine dinucleotide phosphate - reduced  (cytosol)
   Genes: CN37_RS07190
   MetaNetX MNXR7299

14. L-ProlineNAD+ 5-Oxidoreductase, EC 1.5.1.2, 1.5.99.8
   Nicotinamide adenine dinucleotide + L-proline -> 1-Pyrroline-5-carboxylate + 2 proton + Nicotinamide adenine dinucleotide - reduced  (cytosol)
   Genes: CN37_RS07190
   Rhea 14108; KEGG R01248; MetaNetX MNXR102303

Subsystem: Arginine and proline metabolism